Riboflavin metabolism in Acinetobacter baumannii strain 980514.3
Subsystem of iCN718 strain model 980514.3, a genome-scale metabolic model of Acinetobacter baumannii strain 980514.3. It holds 10 reactions and 8 genes.

1. GTP cyclohydrolase II
   GTP C10H12N5O14P3 + 3 H2O => 2 5 Diamino 6 hydroxy 4 5 phosphoribosylamino pyrimidine C9H14N5O8P + Formate + 2 H+ + Diphosphate  (cytosol)
   Genes: ABAYE0096 or ABAYE0379

2. Diaminohydroxyphosphoribosylaminopyrimidine deaminase
   2 5 Diamino 6 hydroxy 4 5 phosphoribosylamino pyrimidine C9H14N5O8P + H2O + H+ => 5-Amino-6-(5'-phosphoribosylamino)uracil + Ammonium  (cytosol)
   Genes: ABAYE3546

3. 5-amino-6-(5-phosphoribosylamino)uracil reductase, EC 1.1.1.193
   5-Amino-6-(5'-phosphoribosylamino)uracil + H+ + NADPH => 5-Amino-6-(5'-phosphoribitylamino)uracil + NADP+  (cytosol)
   Genes: ABAYE3546

4. Pyrimidine phosphatase, EC 3.1.3.-, 3.1.3.104
   5-Amino-6-(5'-phosphoribitylamino)uracil + H2O => 4-(1-D-Ribitylamino)-5-aminouracil + Phosphate  (cytosol)

5. Riboflavin synthase, EC 2.5.1.78, 2.5.1.9
   4-(1-D-Ribitylamino)-5-aminouracil + 3,4-dihydroxy-2-butanone 4-phosphate => 6,7-Dimethyl-8-(1-D-ribityl)lumazine + 2 H2O + Phosphate  (cytosol)
   Genes: ABAYE0095

6. Riboflavin synthase, EC 2.5.1.9
   2 6,7-Dimethyl-8-(1-D-ribityl)lumazine => 4-(1-D-Ribitylamino)-5-aminouracil + Riboflavin C17H20N4O6  (cytosol)
   Genes: ABAYE3544

7. Riboflavin kinase, EC 2.7.1.26
   ATP C10H12N5O13P3 + Riboflavin C17H20N4O6 => ADP C10H12N5O10P2 + FMN C17H19N4O9P + H+  (cytosol)
   Genes: ABAYE3851

8. FMN adenylyltransferase, EC 2.7.7.2
   ATP C10H12N5O13P3 + FMN C17H19N4O9P + H+ => FAD + Diphosphate  (cytosol)
   Genes: ABAYE3851

9. 3,4-Dihydroxy-2-butanone-4-phosphate synthase, EC 4.1.99.12
   D-Ribulose 5-phosphate => 3,4-dihydroxy-2-butanone 4-phosphate + Formate + H+  (cytosol)
   Genes: ABAYE0096 or ABAYE2987

10. Nicotinate-nucleotide dimethylbenzimidazole phosphoribosyltransferase, EC 2.4.2.21
   5,6-Dimethylbenzimidazole + Nicotinate D-ribonucleotide => N1-(5-Phospho-alpha-D-ribosyl)-5,6-dimethylbenzimidazole + H+ + Nicotinate  (cytosol)
   Genes: ABAYE1993